One subsystem of Path2Models BMID000000142670, a genome-scale metabolic model of Blattabacterium sp. (Blaberus giganteus): 3 reactions and 1 gene.
The model assigns no subsystems; reactions are grouped by the KEGG pathway of their KEGG reaction, so a group may be only a fragment of its pathway. Arrows are two-way because the pipeline did not curate directions.

1. L-Valine:2-oxoglutarate aminotransferase, EC 2.6.1.42, 2.6.1.6
   3-methyl-2-oxobutanoate + L-glutamate ⇌ L-valine zwitterion + 2-oxoglutarate  (intracellular)
   Genes: BGIGA_181
   KEGG R01214

2. L-Isoleucine:2-oxoglutarate aminotransferase, EC 2.6.1.42, 2.6.1.67
   2-oxoglutarate + L-isoleucine zwitterion ⇌ (S)-3-methyl-2-oxovalerate + L-glutamate  (intracellular)
   Genes: BGIGA_181
   KEGG R02199

3. L-Leucine:2-oxoglutarate aminotransferase, EC 2.6.1.42, 2.6.1.6, 2.6.1.67
   4-methyl-2-oxopentanoate + L-glutamate ⇌ L-leucine zwitterion + 2-oxoglutarate  (intracellular)
   Genes: BGIGA_181
   KEGG R01090

Subsystem: Glucosinolate biosynthesis